Butanoate metabolism in Salmonella enterica subsp enterica serovar Enteritidis str 576709
Subsystem of AGORA2 Salmonella enterica subsp enterica serovar Enteritidis str 576709, a genome-scale metabolic model of Salmonella enterica subsp enterica serovar Enteritidis str 576709, version 2.01. It holds 12 reactions and 12 genes.

- (S)-3-hydroxybutanoyl-CoA(4-) ⇌ (R)-3-hydroxybutanoyl-CoA(4-) in the cytosol. (S)-3-Hydroxybutanoyl-coa[c] 3-epimerase (EC 5.1.2.3), encoded by (SEEE6709_RS37205 or SEEE6709_RS33570) or (SEEE6709_RS33570 or SEEE6709_RS37205). MetaNetX MNXR6494.
- (R)-3-hydroxybutyrate + NAD+ ⇌ Acetoacetate + H+ + NADH in the cytosol. (R)-3-Hydroxybutanoate:NAD+ oxidoreductase (EC 1.1.1.30), encoded by SEEE6709_RS44200. MetaNetX MNXR943.
- Acetoacetate ⇌ 3-Butynoate + H2O in the cytosol. Acetoacetate hydro-lyase, encoded by WP_000157764.1.
- Acetoacetyl-CoA + Acetate ⇌ Acetoacetate + Acetyl-CoA in the cytosol. Acetyl-CoA:acetoacetyl-CoA transferase, reversible (EC 2.8.3.8), encoded by SEEE6709_RS34720 and SEEE6709_RS34720. MetaNetX MNXR340.
- 4-Hydroxybutanoate + Acetyl-CoA ⇌ 4-Hydroxybutyryl-CoA + Acetate in the cytosol. acetyl-CoA: 4-hydroxybutanoate CoA transferase (EC 2.8.3.-), encoded by SEEE6709_RS45230. MetaNetX MNXR16028.
- Acetate + Butanoyl-CoA ⇌ Acetyl-CoA + Butyrate in the cytosol. Acetyl-CoA:butyrate-CoA transferase, reversible (EC 2.8.3.8), encoded by SEEE6709_RS34720 and SEEE6709_RS34720. MetaNetX MNXR980.
- Glutaconoyl-CoA ⇌ crotonoyl-CoA(4-) + CO2 in the cytosol. Glutaconyl-1-CoA carboxy-lyase, encoded by WP_001180860.1.
- crotonoyl-CoA(4-) + H+ + NADH ⇌ Butanoyl-CoA + NAD+ in the cytosol. acyl-CoA dehydrogenase (butanoyl-CoA) (EC 1.3.8.1), encoded by SEEE6709_RS32245. MetaNetX MNXR410.
- FAD + glutaryl-CoA(5-) + H+ → crotonoyl-CoA(4-) + CO2 + FADH2 in the cytosol. glutaryl-CoA dehydrogenase (EC 1.3.8.6), no gene assigned. MetaNetX MNXR83034.
- Hydroxymethylglutaryl-CoA → Acetoacetate + Acetyl-CoA in the cytosol. Hydroxymethylglutaryl-CoA lyase (EC 4.1.3.4), encoded by SEEE6709_RS45240. MetaNetX MNXR2984.
- H2O + NAD+ + Succinic semialdehyde ⇌ 2 H+ + NADH + Succinate in the cytosol. succinate-semialdehyde dehydrogenase (NAD), reversible (EC 1.2.1.16, 1.2.1.24), encoded by SEEE6709_RS39945 or SEEE6709_RS39220. MetaNetX MNXR4909.
- H2O + NADP+ + Succinic semialdehyde ⇌ 2 H+ + NADPH + Succinate in the cytosol. succinate-semialdehyde dehydrogenase (NADP), reversible (EC 1.2.1.16), encoded by SEEE6709_RS43480. MetaNetX MNXR4910.

Genes: SEEE6709_RS37205, SEEE6709_RS33570, WP_000157764.1, SEEE6709_RS34720, SEEE6709_RS45230, SEEE6709_RS32245, SEEE6709_RS44200, WP_001180860.1, SEEE6709_RS45240, SEEE6709_RS39945, SEEE6709_RS39220, SEEE6709_RS43480